One subsystem of AGORA2 Staphylococcus epidermidis ATCC 12228, a genome-scale metabolic model of Staphylococcus epidermidis ATCC 12228, version 2.01: 124 reactions and 14 genes.

- cis-dec-3-enoyl-[acyl-carrier protein] (n-C10:1) + H+ + Malonyl-[acyl-carrier protein] -> 3-oxo-cis-dodec-5-enoyl-[acyl-carrier protein] + acyl carrier protein + CO2 in the cytosol. 3-oxoacyl-[acyl-carrier-protein] synthase (n-C12:1) (EC 2.3.1.41), no gene assigned.
- H+ + Malonyl-[acyl-carrier protein] + cis-tetradec-7-enoyl-[acyl-carrier protein] (n-C14:1) -> 3-oxo-cis-palm-9-eoyl-[acyl-carrier protein] + acyl carrier protein + CO2 in the cytosol. 3-oxoacyl-[acyl-carrier-protein] synthase (n-C16:1) (EC 2.3.1.41), no gene assigned.
- H+ + cis-hexadec-9-enoyl-[acyl-carrier protein] (n-C16:1) + Malonyl-[acyl-carrier protein] -> 3-oxo-cis-vacc-11-enoyl-[acyl-carrier protein] + acyl carrier protein + CO2 in the cytosol. 3-oxoacyl-[acyl-carrier-protein] synthase (n-C18:1) (EC 2.3.1.41), no gene assigned.
- 2-methylpropionyl-ACP,isobutyryl-ACP + H+ + Malonyl-[acyl-carrier protein] -> 4-methyl-3-oxo-pentanoyl-ACP + acyl carrier protein + CO2 in the cytosol. 2-methylpropionyl-ACPmalonyl-[acyl-carrier-protein] C-acyltransferase (decarboxylating) (EC 2.3.1.41), encoded by g.165.peg.2022 and (g.165.peg.1505 or g.165.peg.2380). MetaNetX MNXR47568.
- 4-methyl-3-oxo-pentanoyl-ACP + H+ + NADPH <-> 4-methyl-3-hydroxy-pentanoyl-ACP + NADP+ in the cytosol. 4-methyl-3-oxo-pentanoyl-ACPNADP+ oxidoreductase (EC 1.1.1.100), encoded by g.165.peg.1694 or g.165.peg.1580 or g.165.peg.2192 or g.165.peg.861. MetaNetX MNXR27684.
- 3-methylbutanoyl-ACP,isovaleryl-ACP + H+ + Malonyl-[acyl-carrier protein] -> 5-methyl-3-oxo-hexanoyl-ACP + acyl carrier protein + CO2 in the cytosol. 3-methylbutanoyl-ACPmalonyl-[acyl-carrier-protein] C-acyltransferase (decarboxylating) (EC 2.3.1.41), encoded by g.165.peg.2022 and (g.165.peg.1505 or g.165.peg.2380). MetaNetX MNXR47561.
- 5-methyl-3-oxo-hexanoyl-ACP + H+ + NADPH <-> 5-methyl-3-hydroxy-hexanoyl-ACP + NADP+ in the cytosol. 5-methyl-3-oxo-hexanoyl-ACPNADP+ oxidoreductase (EC 1.1.1.100), encoded by g.165.peg.1694 or g.165.peg.1580 or g.165.peg.861 or g.165.peg.2192. MetaNetX MNXR27659.
- 5-methyl-3-hydroxy-hexanoyl-ACP -> 5-methyl-trans-hex-2-enoyl-ACP + H2O in the cytosol. 5-methyl-3-hydroxy-hexanoyl-ACP hydro-lyase (EC 4.2.1.59), no gene assigned. MetaNetX MNXR27660.
- 5-methyl-trans-hex-2-enoyl-ACP + H+ + NADH -> 5-methyl-hexanoyl-ACP + NAD+ in the cytosol. 5-methyl-trans-hex-2-enoyl-ACPNAD+ oxidoreductase (A-specific) (EC 1.3.1.9), encoded by g.165.peg.2405. MetaNetX MNXR27713.
- 5-methyl-hexanoyl-ACP + H+ + Malonyl-[acyl-carrier protein] -> 7-methyl-3-oxo-octanoyl-ACP + acyl carrier protein + CO2 in the cytosol. 5-methyl-hexanoyl-ACPmalonyl-[acyl-carrier-protein] C-acyltransferase (decarboxylating) (EC 2.3.1.41), encoded by g.165.peg.2022 and (g.165.peg.1505 or g.165.peg.2380). MetaNetX MNXR47562.
- 7-methyl-3-oxo-octanoyl-ACP + H+ + NADPH <-> 7-methyl-3-hydroxy-octanoyl-ACP + NADP+ in the cytosol. 7-methyl-3-oxo-octanoyl-ACPNADP+ oxidoreductase (EC 1.1.1.100), encoded by g.165.peg.1694 or g.165.peg.1580 or g.165.peg.2192 or g.165.peg.861. MetaNetX MNXR27663.
- 7-methyl-3-hydroxy-octanoyl-ACP -> 7-methyl-trans-oct-2-enoyl-ACP + H2O in the cytosol. 7-methyl-3-hydroxy-octanoyl-ACP hydro-lyase (EC 4.2.1.59), no gene assigned. MetaNetX MNXR27664.
- 7-methyl-trans-oct-2-enoyl-ACP + H+ + NADH -> 7-methyl-octanoyl-ACP + NAD+ in the cytosol. 7-methyl-trans-oct-2-enoyl-ACPNAD+ oxidoreductase (A-specific) (EC 1.3.1.9), encoded by g.165.peg.2405. MetaNetX MNXR27714.
- 7-methyl-octanoyl-ACP + H+ + Malonyl-[acyl-carrier protein] -> 9-methyl-3-oxo-decanoyl-ACP + acyl carrier protein + CO2 in the cytosol. 7-methyl-octanoyl-ACPmalonyl-[acyl-carrier-protein] C-acyltransferase (decarboxylating) (EC 2.3.1.41), encoded by (g.165.peg.1505 or g.165.peg.2380) and g.165.peg.2022. MetaNetX MNXR47563.
- 9-methyl-3-oxo-decanoyl-ACP + H+ + NADPH <-> 9-methyl-3-hydroxy-decanoyl-ACP + NADP+ in the cytosol. 9-methyl-3-oxo-decanoyl-ACPNADP+ oxidoreductase (EC 1.1.1.100), encoded by g.165.peg.861 or g.165.peg.2192 or g.165.peg.1580 or g.165.peg.1694. MetaNetX MNXR27667.
- 9-methyl-3-hydroxy-decanoyl-ACP -> 9-methyl-trans-dec-2-enoyl-ACP + H2O in the cytosol. 9-methyl-3-hydroxy-decanoyl-ACP hydro-lyase (EC 4.2.1.59), no gene assigned. MetaNetX MNXR27668.
- 9-methyl-trans-dec-2-enoyl-ACP + H+ + NADH -> 9-methyl-decanoyl-ACP + NAD+ in the cytosol. 9-methyl-trans-dec-2-enoyl-ACPNAD+ oxidoreductase (A-specific) (EC 1.3.1.9), encoded by g.165.peg.2405. MetaNetX MNXR27715.
- 9-methyl-decanoyl-ACP + H+ + Malonyl-[acyl-carrier protein] -> 11-methyl-3-oxo-dodecanoyl-ACP + acyl carrier protein + CO2 in the cytosol. 9-methyl-decanoyl-ACPmalonyl-[acyl-carrier-protein] C-acyltransferase (decarboxylating) (EC 2.3.1.41), encoded by g.165.peg.2022 and (g.165.peg.2380 or g.165.peg.1505). MetaNetX MNXR47564.
- 11-methyl-3-oxo-dodecanoyl-ACP + H+ + NADPH <-> 11-methyl-3-hydroxy-dodecanoyl-ACP + NADP+ in the cytosol. 11-methyl-3-oxo-dodecanoyl-ACPNADP+ oxidoreductase (EC 1.1.1.100), encoded by g.165.peg.1694 or g.165.peg.1580 or g.165.peg.861 or g.165.peg.2192. MetaNetX MNXR27671.
- 11-methyl-3-hydroxy-dodecanoyl-ACP -> 11-methyl-trans-dodec-2-enoyl-ACP + H2O in the cytosol. 11-methyl-3-hydroxy-dodecanoyl-ACP hydro-lyase (EC 4.2.1.59), no gene assigned. MetaNetX MNXR27672.
- 11-methyl-trans-dodec-2-enoyl-ACP + H+ + NADH -> 11-methyl-dodecanoyl-ACP + NAD+ in the cytosol. 11-methyl-trans-dodec-2-enoyl-ACPNAD+ oxidoreductase (A-specific) (EC 1.3.1.9), encoded by g.165.peg.2405. MetaNetX MNXR27716.
- 11-methyl-dodecanoyl-ACP + H+ + Malonyl-[acyl-carrier protein] -> 13-methyl-3-oxo-tetra-decanoyl-ACP + acyl carrier protein + CO2 in the cytosol. 11-methyl-dodecanoyl-ACPmalonyl-[acyl-carrier-protein] C-acyltransferase (decarboxylating) (EC 2.3.1.41), encoded by g.165.peg.2022 and (g.165.peg.2380 or g.165.peg.1505). MetaNetX MNXR47565.
- 13-methyl-3-oxo-tetra-decanoyl-ACP + H+ + NADPH <-> 13-methyl-3-hydroxy-tetra-decanoyl-ACP + NADP+ in the cytosol. 13-methyl-3-oxo-tetra-decanoyl-ACPNADP+ oxidoreductase (EC 1.1.1.100), encoded by g.165.peg.861 or g.165.peg.2192 or g.165.peg.1580 or g.165.peg.1694. MetaNetX MNXR27675.
- 13-methyl-3-hydroxy-tetra-decanoyl-ACP -> 13-methyl-trans-tetra-dec-2-enoyl-ACP + H2O in the cytosol. 13-methyl-3-hydroxy-tetra-decanoyl-ACP hydro-lyase (EC 4.2.1.59), no gene assigned. MetaNetX MNXR27676.
- 13-methyl-trans-tetra-dec-2-enoyl-ACP + H+ + NADH -> 13-methyl-tetra-decanoyl-ACP + NAD+ in the cytosol. 13-methyl-trans-tetra-dec-2-enoyl-ACPNAD+ oxidoreductase (A-specific) (EC 1.3.1.9), encoded by g.165.peg.2405. MetaNetX MNXR27717.
- 13-methyl-tetra-decanoyl-ACP + H+ + Malonyl-[acyl-carrier protein] -> 15-methyl-3-oxo-hexa-decanoyl-ACP + acyl carrier protein + CO2 in the cytosol. 13-methyl-tetra-decanoyl-ACPmalonyl-[acyl-carrier-protein] C-acyltransferase (decarboxylating) (EC 2.3.1.41), encoded by (g.165.peg.1505 or g.165.peg.2380) and g.165.peg.2022. MetaNetX MNXR47566.
- 15-methyl-3-oxo-hexa-decanoyl-ACP + H+ + NADPH <-> 15-methyl-3-hydroxy-hexa-decanoyl-ACP + NADP+ in the cytosol. 15-methyl-3-oxo-hexa-decanoyl-ACPNADP+ oxidoreductase (EC 1.1.1.100), encoded by g.165.peg.2192 or g.165.peg.861 or g.165.peg.1580 or g.165.peg.1694. MetaNetX MNXR27679.
- 15-methyl-3-hydroxy-hexa-decanoyl-ACP -> 15-methyl-trans-hexa-dec-2-enoyl-ACP + H2O in the cytosol. 15-methyl-3-hydroxy-hexa-decanoyl-ACP hydro-lyase (EC 4.2.1.59), no gene assigned. MetaNetX MNXR27680.
- 15-methyl-trans-hexa-dec-2-enoyl-ACP + H+ + NADH -> 15-methyl-hexa-decanoyl-ACP + NAD+ in the cytosol. 15-methyl-trans-hexa-dec-2-enoyl-ACPNAD+ oxidoreductase (A-specific) (EC 1.3.1.9), encoded by g.165.peg.2405. MetaNetX MNXR27718.
- 2-methylbutanoyl-ACP,2-methylbutyryl-ACP + H+ + Malonyl-[acyl-carrier protein] -> 4-methyl-3-oxo-hexanoyl-ACP + acyl carrier protein + CO2 in the cytosol. 4-methyl-3-oxo-hexanoyl-ACPmalonyl-[acyl-carrier-protein] C-acyltransferase (decarboxylating) (EC 2.3.1.41), encoded by g.165.peg.2022 and (g.165.peg.1505 or g.165.peg.2380). MetaNetX MNXR47554.
- 4-methyl-3-oxo-hexanoyl-ACP + H+ + NADPH <-> 4-methyl-3-hydroxy-hexanoyl-ACP + NADP+ in the cytosol. 4-methyl-3-oxo-hexanoyl-ACPNADP+ oxidoreductase (EC 1.1.1.100), encoded by g.165.peg.1580 or g.165.peg.1694 or g.165.peg.2192 or g.165.peg.861. MetaNetX MNXR27634.
- 4-methyl-3-hydroxy-hexanoyl-ACP -> 4-methyl-trans-hex-2-enoyl-ACP + H2O in the cytosol. 4-methyl-3-hydroxy-hexanoyl-ACP hydro-lyase (EC 4.2.1.59), no gene assigned. MetaNetX MNXR27635.
- 4-methyl-trans-hex-2-enoyl-ACP + H+ + NADH -> 4-methyl-hexanoyl-ACP + NAD+ in the cytosol. 4-methyl-trans-hex-2-enoyl-ACPNAD+ oxidoreductase (A-specific) (EC 1.3.1.9), encoded by g.165.peg.2405. MetaNetX MNXR27707.
- 4-methyl-hexanoyl-ACP + H+ + Malonyl-[acyl-carrier protein] -> 6-methyl-3-oxo-octanoyl-ACP + acyl carrier protein + CO2 in the cytosol. 4-methyl-hexanoyl-ACPmalonyl-[acyl-carrier-protein] C-acyltransferase (decarboxylating) (EC 2.3.1.41), encoded by g.165.peg.2022 and (g.165.peg.2380 or g.165.peg.1505). MetaNetX MNXR47555.
- 6-methyl-3-oxo-octanoyl-ACP + H+ + NADPH <-> 6-methyl-3-hydroxy-octanoyl-ACP + NADP+ in the cytosol. 6-methyl-3-oxo-octanoyl-ACPNADP+ oxidoreductase (EC 1.1.1.100), encoded by g.165.peg.2192 or g.165.peg.861 or g.165.peg.1580 or g.165.peg.1694. MetaNetX MNXR27638.
- 6-methyl-3-hydroxy-octanoyl-ACP -> 6-methyl-trans-oct-2-enoyl-ACP + H2O in the cytosol. 6-methyl-3-hydroxy-octanoyl-ACP hydro-lyase (EC 4.2.1.59), no gene assigned. MetaNetX MNXR27639.
- 6-methyl-trans-oct-2-enoyl-ACP + H+ + NADH -> 6-methyl-octanoyl-ACP + NAD+ in the cytosol. 6-methyl-trans-oct-2-enoyl-ACPNAD+ oxidoreductase (A-specific) (EC 1.3.1.9), encoded by g.165.peg.2405. MetaNetX MNXR27708.
- 6-methyl-octanoyl-ACP + H+ + Malonyl-[acyl-carrier protein] -> 8-methyl-3-oxo-decanoyl-ACP + acyl carrier protein + CO2 in the cytosol. 6-methyl-octanoyl-ACPmalonyl-[acyl-carrier-protein] C-acyltransferase (decarboxylating) (EC 2.3.1.41), encoded by (g.165.peg.1505 or g.165.peg.2380) and g.165.peg.2022. MetaNetX MNXR47556.
- 8-methyl-3-oxo-decanoyl-ACP + H+ + NADPH <-> 8-methyl-3-hydroxy-decanoyl-ACP + NADP+ in the cytosol. 8-methyl-3-oxo-decanoyl-ACPNADP+ oxidoreductase (EC 1.1.1.100), encoded by g.165.peg.1694 or g.165.peg.1580 or g.165.peg.861 or g.165.peg.2192. MetaNetX MNXR27642.
- 8-methyl-3-hydroxy-decanoyl-ACP -> 8-methyl-trans-dec-2-enoyl-ACP + H2O in the cytosol. 8-methyl-3-hydroxy-decanoyl-ACP hydro-lyase (EC 4.2.1.59), no gene assigned. MetaNetX MNXR27643.
- 8-methyl-trans-dec-2-enoyl-ACP + H+ + NADH -> 8-methyl-decanoyl-ACP + NAD+ in the cytosol. 8-methyl-trans-dec-2-enoyl-ACPNAD+ oxidoreductase (A-specific) (EC 1.3.1.9), encoded by g.165.peg.2405. MetaNetX MNXR27709.
- 8-methyl-decanoyl-ACP + H+ + Malonyl-[acyl-carrier protein] -> 10-methyl-3-oxo-dodecanoyl-ACP + acyl carrier protein + CO2 in the cytosol. 8-methyl-decanoyl-ACPmalonyl-[acyl-carrier-protein] C-acyltransferase (decarboxylating) (EC 2.3.1.41), encoded by (g.165.peg.1505 or g.165.peg.2380) and g.165.peg.2022. MetaNetX MNXR47557.
- 10-methyl-3-oxo-dodecanoyl-ACP + H+ + NADPH <-> 10-methyl-3-hydroxy-dodecanoyl-ACP + NADP+ in the cytosol. 10-methyl-3-oxo-dodecanoyl-ACPNADP+ oxidoreductase (EC 1.1.1.100), encoded by g.165.peg.1694 or g.165.peg.1580 or g.165.peg.861 or g.165.peg.2192. MetaNetX MNXR27646.
- 10-methyl-3-hydroxy-dodecanoyl-ACP -> 10-methyl-trans-dodec-2-enoyl-ACP + H2O in the cytosol. 10-methyl-3-hydroxy-dodecanoyl-ACP hydro-lyase (EC 4.2.1.59), no gene assigned. MetaNetX MNXR27647.
- 10-methyl-trans-dodec-2-enoyl-ACP + H+ + NADH -> 10-methyl-dodecanoyl-ACP + NAD+ in the cytosol. 10-methyl-trans-dodec-2-enoyl-ACPNAD+ oxidoreductase (A-specific) (EC 1.3.1.9), encoded by g.165.peg.2405. MetaNetX MNXR27710.
- 10-methyl-dodecanoyl-ACP + H+ + Malonyl-[acyl-carrier protein] -> 12-methyl-3-oxo-tetra-decanoyl-ACP + acyl carrier protein + CO2 in the cytosol. 10-methyl-dodecanoyl-ACPmalonyl-[acyl-carrier-protein] C-acyltransferase (decarboxylating) (EC 2.3.1.41), encoded by (g.165.peg.2380 or g.165.peg.1505) and g.165.peg.2022. MetaNetX MNXR47558.
- 12-methyl-3-oxo-tetra-decanoyl-ACP + H+ + NADPH <-> 12-methyl-3-hydroxy-tetra-decanoyl-ACP + NADP+ in the cytosol. 12-methyl-3-oxo-tetra-decanoyl-ACPNADP+ oxidoreductase (EC 1.1.1.100), encoded by g.165.peg.861 or g.165.peg.2192 or g.165.peg.1580 or g.165.peg.1694. MetaNetX MNXR27650.
- 12-methyl-3-hydroxy-tetra-decanoyl-ACP -> 12-methyl-trans-tetra-dec-2-enoyl-ACP + H2O in the cytosol. 12-methyl-3-hydroxy-tetra-decanoyl-ACP hydro-lyase (EC 4.2.1.59), no gene assigned. MetaNetX MNXR27651.
- 12-methyl-trans-tetra-dec-2-enoyl-ACP + H+ + NADH -> 12-methyl-tetra-decanoyl-ACP + NAD+ in the cytosol. 12-methyl-trans-tetra-dec-2-enoyl-ACPNAD+ oxidoreductase (A-specific) (EC 1.3.1.9), encoded by g.165.peg.2405. MetaNetX MNXR27711.
- 12-methyl-tetra-decanoyl-ACP + H+ + Malonyl-[acyl-carrier protein] -> 14-methyl-3-oxo-hexa-decanoyl-ACP + acyl carrier protein + CO2 in the cytosol. 12-methyl-tetra-decanoyl-ACPmalonyl-[acyl-carrier-protein] C-acyltransferase (decarboxylating) (EC 2.3.1.41), encoded by g.165.peg.2022 and (g.165.peg.2380 or g.165.peg.1505). MetaNetX MNXR47559.
- 14-methyl-3-oxo-hexa-decanoyl-ACP + H+ + NADPH <-> 14-methyl-3-hydroxy-hexa-decanoyl-ACP + NADP+ in the cytosol. 14-methyl-3-oxo-hexa-decanoyl-ACPNADP+ oxidoreductase (EC 1.1.1.100), encoded by g.165.peg.1580 or g.165.peg.1694 or g.165.peg.2192 or g.165.peg.861. MetaNetX MNXR27654.
- 14-methyl-3-hydroxy-hexa-decanoyl-ACP -> 14-methyl-trans-hexa-dec-2-enoyl-ACP + H2O in the cytosol. 14-methyl-3-hydroxy-hexa-decanoyl-ACP hydro-lyase (EC 4.2.1.59), no gene assigned. MetaNetX MNXR27655.
- 14-methyl-trans-hexa-dec-2-enoyl-ACP + H+ + NADH -> 14-methyl-hexa-decanoyl-ACP + NAD+ in the cytosol. 14-methyl-trans-hexa-dec-2-enoyl-ACPNAD+ oxidoreductase (A-specific) (EC 1.3.1.9), encoded by g.165.peg.2405. MetaNetX MNXR27712.
- 10-methyl-trans-undec-2-enoyl-ACP + H+ + NADH -> 10-methyl-undecanoyl-ACP + NAD+ in the cytosol. 10-methyl-trans-undec-2-enoyl-ACPNAD+ oxidoreductase (A-specific) (EC 1.3.1.9), encoded by g.165.peg.2405. MetaNetX MNXR27722.
- 10-methyl-undecanoyl-ACP + H+ + Malonyl-[acyl-carrier protein] -> 12-methyl-3-oxo-tridecanoyl-ACP + acyl carrier protein + CO2 in the cytosol. 10-methyl-undecanoyl-ACPmalonyl-[acyl-carrier-protein] C-acyltransferase (decarboxylating) (EC 2.3.1.41), encoded by g.165.peg.2022 and (g.165.peg.1505 or g.165.peg.2380). MetaNetX MNXR47572.
- 12-methyl-3-oxo-tridecanoyl-ACP + H+ + NADPH <-> 12-methyl-3-hydroxy-tridecanoyl-ACP + NADP+ in the cytosol. 12-methyl-3-oxo-tridecanoyl-ACPNADP+ oxidoreductase (EC 1.1.1.100), encoded by g.165.peg.1694 or g.165.peg.1580 or g.165.peg.2192 or g.165.peg.861. MetaNetX MNXR27700.
- H+ + NADH + trans-3-cis-5-dodecenoyl-[acyl-carrier protein] -> cis-dodec-5-enoyl-[acyl-carrier protein] (n-C12:1) + NAD+ in the cytosol. enoyl-[acyl-carrier-protein] reductase (NADH) (n-C12:1) (EC 1.3.1.9), no gene assigned.
- cis-dodec-5-enoyl-[acyl-carrier protein] (n-C12:1) + H+ + Malonyl-[acyl-carrier protein] -> 3-oxo-cis-myristol-7-eoyl-[acyl-carrier protein] + acyl carrier protein + CO2 in the cytosol. 3-oxoacyl-[acyl-carrier-protein] synthase (n-C14:1) (EC 2.3.1.41), no gene assigned.
- 12-methyl-trans-tridec-2-enoyl-ACP + H+ + NADH -> 12-methyl-tridecanoyl-ACP + NAD+ in the cytosol. 12-methyl-trans-tridec-2-enoyl-ACPNAD+ oxidoreductase (A-specific) (EC 1.3.1.9), encoded by g.165.peg.2405. MetaNetX MNXR27723.
- 12-methyl-tridecanoyl-ACP + H+ + Malonyl-[acyl-carrier protein] -> 14-methyl-3-oxo-pentadecanoyl-ACP + acyl carrier protein + CO2 in the cytosol. 12-methyl-tridecanoyl-ACPmalonyl-[acyl-carrier-protein] C-acyltransferase (decarboxylating) (EC 2.3.1.41), encoded by (g.165.peg.1505 or g.165.peg.2380) and g.165.peg.2022. MetaNetX MNXR47573.
- 14-methyl-3-oxo-pentadecanoyl-ACP + H+ + NADPH <-> 14-methyl-3-hydroxy-pentadecanoyl-ACP + NADP+ in the cytosol. 14-methyl-3-oxo-pentadecanoyl-ACPNADP+ oxidoreductase (EC 1.1.1.100), encoded by g.165.peg.1694 or g.165.peg.1580 or g.165.peg.861 or g.165.peg.2192. MetaNetX MNXR27704.
- 14-methyl-trans-pentadec-2-enoyl-ACP + H+ + NADH -> 14-methyl-pentadecanoyl-ACP + NAD+ in the cytosol. 14-methyl-trans-pentadec-2-enoyl-ACPNAD+ oxidoreductase (A-specific) (EC 1.3.1.9), encoded by g.165.peg.2405. MetaNetX MNXR27724.
- 4-methyl-trans-pent-2-enoyl-ACP + H+ + NADH -> 4-methyl-pentanoyl-ACP + NAD+ in the cytosol. 4-methyl-trans-pent-2-enoyl-ACPNAD+ oxidoreductase (A-specific) (EC 1.3.1.9), encoded by g.165.peg.2405. MetaNetX MNXR27719.
- 4-methyl-pentanoyl-ACP + H+ + Malonyl-[acyl-carrier protein] -> 6-methyl-3-oxo-heptanoyl-ACP + acyl carrier protein + CO2 in the cytosol. 4-methyl-pentanoyl-ACPmalonyl-[acyl-carrier-protein] C-acyltransferase (decarboxylating) (EC 2.3.1.41), encoded by g.165.peg.2022 and (g.165.peg.1505 or g.165.peg.2380). MetaNetX MNXR47569.
- 6-methyl-3-oxo-heptanoyl-ACP + H+ + NADPH <-> 6-methyl-3-hydroxy-heptanoyl-ACP + NADP+ in the cytosol. 6-methyl-3-oxo-heptanoyl-ACPNADP+ oxidoreductase (EC 1.1.1.100), encoded by g.165.peg.2192 or g.165.peg.861 or g.165.peg.1580 or g.165.peg.1694. MetaNetX MNXR27688.
- 6-methyl-trans-hept-2-enoyl-ACP + H+ + NADH -> 6-methyl-heptanoyl-ACP + NAD+ in the cytosol. 6-methyl-trans-hept-2-enoyl-ACPNAD+ oxidoreductase (A-specific) (EC 1.3.1.9), encoded by g.165.peg.2405. MetaNetX MNXR27720.
- 6-methyl-heptanoyl-ACP + H+ + Malonyl-[acyl-carrier protein] -> 8-methyl-3-oxo-nonanoyl-ACP + acyl carrier protein + CO2 in the cytosol. 6-methyl-heptanoyl-ACPmalonyl-[acyl-carrier-protein] C-acyltransferase (decarboxylating) (EC 2.3.1.41), encoded by (g.165.peg.2380 or g.165.peg.1505) and g.165.peg.2022. MetaNetX MNXR47570.
- 8-methyl-3-oxo-nonanoyl-ACP + H+ + NADPH <-> 8-methyl-3-hydroxy-nonanoyl-ACP + NADP+ in the cytosol. 8-methyl-3-oxo-nonanoyl-ACPNADP+ oxidoreductase (EC 1.1.1.100), encoded by g.165.peg.2192 or g.165.peg.861 or g.165.peg.1580 or g.165.peg.1694. MetaNetX MNXR27692.
- 8-methyl-trans-non-2-enoyl-ACP + H+ + NADH -> 8-methyl-nonanoyl-ACP + NAD+ in the cytosol. 8-methyl-trans-non-2-enoyl-ACPNAD+ oxidoreductase (A-specific) (EC 1.3.1.9), encoded by g.165.peg.2405. MetaNetX MNXR27721.
- 8-methyl-nonanoyl-ACP + H+ + Malonyl-[acyl-carrier protein] -> 10-methyl-3-oxo-undecanoyl-ACP + acyl carrier protein + CO2 in the cytosol. 8-methyl-nonanoyl-ACPmalonyl-[acyl-carrier-protein] C-acyltransferase (decarboxylating) (EC 2.3.1.41), encoded by (g.165.peg.1505 or g.165.peg.2380) and g.165.peg.2022. MetaNetX MNXR47571.
- 10-methyl-3-oxo-undecanoyl-ACP + H+ + NADPH <-> 10-methyl-3-hydroxy-undecanoyl-ACP + NADP+ in the cytosol. 10-methyl-3-oxo-undecanoyl-ACPNADP+ oxidoreductase (EC 1.1.1.100), encoded by g.165.peg.2192 or g.165.peg.861 or g.165.peg.1694 or g.165.peg.1580. MetaNetX MNXR27696.
- (R)-3-hydroxybutanoyl-CoA(4-) <-> crotonoyl-CoA(4-) + H2O in the cytosol. 3-hydroxyacyl-CoA ((R)-3-hydroxybutanoyl-CoA) (EC 4.2.1.55), encoded by g.165.peg.1132. MetaNetX MNXR154.
- ATP + CoA + tetradecanoate (n-C14:0) <-> AMP + Diphosphate + Tetradecanoyl-CoA (n-C14:0CoA) in the cytosol. fatty-acid--CoA ligase (tetradecanoate), encoded by g.165.peg.1890 or g.165.peg.1654 or g.165.peg.1046. MetaNetX MNXR99145.
- ATP + CoA + Hexadecanoate (n-C16:0) -> AMP + Palmitoyl-CoA (n-C16:0CoA) + Diphosphate in the cytosol. C160 Fatty Acid Activation (EC 6.2.1.3), encoded by g.165.peg.1046 or g.165.peg.1654 or g.165.peg.1890.
- ATP + CoA + Hexadecenoate (n-C16:1) <-> AMP + Hexadecenoyl-CoA (n-C16:1CoA) + Diphosphate in the cytosol. Fatty-Acid- Coenzyme A Ligase (Hexadecenoate), encoded by g.165.peg.1890 or g.165.peg.1046 or g.165.peg.1654. MetaNetX MNXR99156.
- ATP + CoA + octadecanoate (n-C18:0) -> AMP + Diphosphate + Stearoyl-CoA (n-C18:0CoA) in the cytosol. C180 Fatty Acid Activation (EC 6.2.1.3), encoded by g.165.peg.1890 or g.165.peg.1046 or g.165.peg.1654.
- ATP + CoA + octadecenoate (n-C18:1) -> AMP + Octadecenoyl-CoA (n-C18:1CoA) + Diphosphate in the cytosol. C181 Fatty Acid Activation (EC 6.2.1.3), encoded by g.165.peg.1046 or g.165.peg.1654 or g.165.peg.1890.
- ATP + CoA + Fatty acid (Anteiso-C15:0) <-> fa4coa,Anteiso-C15:0 CoA Anteisopentadecanoyl-CoA + AMP + Diphosphate in the cytosol. fatty-acid--CoA ligase (ANTEISO15) (EC 6.2.1.3), encoded by g.165.peg.1654 or g.165.peg.1046 or g.165.peg.1890. MetaNetX MNXR27602.
- ATP + CoA + Fatty acid (Anteiso-C17:0) <-> fa12coa,Anteiso-C17:0 CoA Anteisoheptadecanoyl-CoA + AMP + Diphosphate in the cytosol. fatty-acid--CoA ligase (ANTEISO17) (EC 6.2.1.3), encoded by g.165.peg.1654 or g.165.peg.1046 or g.165.peg.1890. MetaNetX MNXR27605.
- ATP + CoA + Fatty acid (Iso-C14:0) <-> AMP + fa1coa,Iso-C14:0 CoA Isotetradecanoyl-CoA + Diphosphate in the cytosol. fatty-acid--CoA ligase (ISO14) (EC 6.2.1.3), encoded by g.165.peg.1654 or g.165.peg.1046 or g.165.peg.1890. MetaNetX MNXR27601.
- ATP + CoA + Fatty acid (Iso-C15:0) <-> AMP + fa3coa,Iso-C15:0 CoA Isopentadecanoyl-CoA + Diphosphate in the cytosol. fatty-acid--CoA ligase (ISO15) (EC 6.2.1.3), encoded by g.165.peg.1890 or g.165.peg.1046 or g.165.peg.1654. MetaNetX MNXR27603.
- ATP + CoA + Fatty acid (iso-C16:0) <-> AMP + fa6coa,Iso-C16:0 CoA Isohexadecanoyl-CoA + Diphosphate in the cytosol. fatty-acid--CoA ligase (ISO16) (EC 6.2.1.3), encoded by g.165.peg.1890 or g.165.peg.1654 or g.165.peg.1046. MetaNetX MNXR27604.
- ATP + CoA + Fatty acid (Iso-C17:0) <-> AMP + fa11coa, Iso-C17:0 CoA Isoheptadecanoyl-CoA + Diphosphate in the cytosol. fatty-acid--CoA ligase (ISO17) (EC 6.2.1.3), encoded by g.165.peg.1654 or g.165.peg.1046 or g.165.peg.1890. MetaNetX MNXR27606.
- Acetoacetyl-CoA + H+ + NADH <-> (S)-3-hydroxybutanoyl-CoA(4-) + NAD+ in the cytosol. 3-hydroxyacyl-CoA dehydrogenase (acetoacetyl-CoA) (EC 1.1.1.35), encoded by (unknown gene and (g.165.peg.1183 or g.165.peg.745)) or (g.165.peg.1183 or g.165.peg.745). MetaNetX MNXR2899.
- 3-Oxohexanoyl-CoA + H+ + NADH <-> (S)-3-Hydroxyhexanoyl-CoA + NAD+ in the cytosol. 3-hydroxyacyl-CoA dehydrogenase (3-oxohexanoyl-CoA) (EC 1.1.1.35), encoded by ((g.165.peg.745 or g.165.peg.1183) and unknown gene) or (g.165.peg.745 or g.165.peg.1183). MetaNetX MNXR2901.
- 3-Oxooctanoyl-CoA + H+ + NADH <-> (S)-3-Hydroxyoctanoyl-CoA + NAD+ in the cytosol. 3-hydroxyacyl-CoA dehydrogenase (3-oxooctanoyl-CoA) (EC 1.1.1.35), encoded by (unknown gene and (g.165.peg.1183 or g.165.peg.745)) or (g.165.peg.745 or g.165.peg.1183). MetaNetX MNXR2902.
- 3-Oxodecanoyl-CoA + H+ + NADH <-> (S)-3-Hydroxydecanoyl-CoA + NAD+ in the cytosol. 3-hydroxyacyl-CoA dehydrogenase (3-oxodecanoyl-CoA) (EC 1.1.1.35), encoded by ((g.165.peg.1183 or g.165.peg.745) and unknown gene) or (g.165.peg.1183 or g.165.peg.745). MetaNetX MNXR2903.
- 3-Oxododecanoyl-CoA + H+ + NADH <-> (S)-3-Hydroxydodecanoyl-CoA + NAD+ in the cytosol. 3-hydroxyacyl-CoA dehydrogenase (3-oxododecanoyl-CoA) (EC 1.1.1.35), encoded by (unknown gene and (g.165.peg.1183 or g.165.peg.745)) or (g.165.peg.745 or g.165.peg.1183). MetaNetX MNXR2904.
- 3-Oxotetradecanoyl-CoA + H+ + NADH <-> (S)-3-Hydroxytetradecanoyl-CoA + NAD+ in the cytosol. 3-hydroxyacyl-CoA dehydrogenase (3-oxotetradecanoyl-CoA) (EC 1.1.1.35), encoded by (unknown gene and (g.165.peg.1183 or g.165.peg.745)) or (g.165.peg.745 or g.165.peg.1183). MetaNetX MNXR2905.
- 3-oxopalmitoyl-CoA(4-) + H+ + NADH <-> (S)-3-Hydroxyhexadecanoyl-CoA + NAD+ in the cytosol. 3-hydroxyacyl-CoA dehydrogenase (3-oxohexadecanoyl-CoA) (EC 1.1.1.35), encoded by (unknown gene and (g.165.peg.1183 or g.165.peg.745)) or (g.165.peg.745 or g.165.peg.1183). MetaNetX MNXR2906.
- (2S,3S)-3-hydroxy-2-methylbutanoyl-CoA(4-) + NAD+ <-> 2-methylacetoacetyl-CoA(4-) + H+ + NADH in the cytosol. 3-hydroxyacyl-CoA dehydrogenase (2-Methylacetoacetyl-CoA) (EC 1.1.1.35), encoded by (unknown gene and (g.165.peg.1183 or g.165.peg.745)) or (g.165.peg.745 or g.165.peg.1183). MetaNetX MNXR2909.
- (3S)-3-Hydroxyadipyl-CoA + NAD+ -> H+ + NADH + 3-Oxoadipyl-CoA in the cytosol. 3-hydroxyadipyl-CoA dehydrogenase (NADH) (EC 1.1.1.35), encoded by ((g.165.peg.1183 or g.165.peg.745) and unknown gene) or (g.165.peg.745 or g.165.peg.1183). MetaNetX MNXR60328.
- Acetyl-ACP + H+ + Malonyl-[acyl-carrier protein] -> acyl carrier protein + Acetoacetyl-ACP + CO2 in the cytosol. beta-ketoacyl-ACP synthase (EC 2.3.1.41), encoded by (g.165.peg.1505 or g.165.peg.2380) and g.165.peg.2022. MetaNetX MNXR83172.
- Acetoacetyl-ACP + H+ + NADPH <-> (3R)-3-Hydroxyacyl-[acyl-carrier protein] + NADP+ in the cytosol. 3-oxoacyl-[acyl-carrier-protein] reductase (n-C4:0) (EC 1.1.1.100), encoded by g.165.peg.861 or g.165.peg.2192 or g.165.peg.1580 or g.165.peg.1694. MetaNetX MNXR74285.
- (3R)-3-Hydroxyacyl-[acyl-carrier protein] -> But-2-enoyl-[acyl-carrier protein] + H2O in the cytosol. 3-hydroxyacyl-[acyl-carrier-protein] dehydratase (n-C4:0) (EC 4.2.1.59), no gene assigned. MetaNetX MNXR71008.
- But-2-enoyl-[acyl-carrier protein] + H+ + NADH -> Butyryl-ACP (n-C4:0ACP) + NAD+ in the cytosol. enoyl-[acyl-carrier-protein] reductase (NADH) (n-C4:0) (EC 1.3.1.9), encoded by g.165.peg.2405.
- Butyryl-ACP (n-C4:0ACP) + H+ + Malonyl-[acyl-carrier protein] -> 3-Oxohexanoyl-[acyl-carrier protein] + acyl carrier protein + CO2 in the cytosol. 3-oxoacyl-[acyl-carrier-protein] synthase (n-C6:0) (EC 2.3.1.41), encoded by (g.165.peg.2380 or g.165.peg.1505) and g.165.peg.2022. MetaNetX MNXR81385.
- 3-Oxohexanoyl-[acyl-carrier protein] + H+ + NADPH <-> (R)-3-Hydroxyhexanoyl-[acyl-carrier protein] + NADP+ in the cytosol. 3-oxoacyl-[acyl-carrier-protein] reductase (n-C6:0) (EC 1.1.1.100), encoded by g.165.peg.1694 or g.165.peg.1580 or g.165.peg.861 or g.165.peg.2192. MetaNetX MNXR68190.
- (R)-3-Hydroxyhexanoyl-[acyl-carrier protein] -> H2O + trans-Hex-2-enoyl-[acyl-carrier protein] in the cytosol. 3-hydroxyacyl-[acyl-carrier-protein] dehydratase (n-C6:0) (EC 4.2.1.59), no gene assigned. MetaNetX MNXR68177.
- H+ + NADH + trans-Hex-2-enoyl-[acyl-carrier protein] -> Hexanoyl-ACP (n-C6:0ACP) + NAD+ in the cytosol. enoyl-[acyl-carrier-protein] reductase (NADH) (n-C6:0) (EC 1.3.1.9), encoded by g.165.peg.2405. MetaNetX MNXR68780.
- H+ + Hexanoyl-ACP (n-C6:0ACP) + Malonyl-[acyl-carrier protein] -> 3-Oxooctanoyl-[acyl-carrier protein] + acyl carrier protein + CO2 in the cytosol. 3-oxoacyl-[acyl-carrier-protein] synthase (n-C8:0) (EC 2.3.1.41), encoded by g.165.peg.2022 and (g.165.peg.2380 or g.165.peg.1505). MetaNetX MNXR81386.
- 3-Oxooctanoyl-[acyl-carrier protein] + H+ + NADPH <-> (R)-3-Hydroxyoctanoyl-[acyl-carrier protein] + NADP+ in the cytosol. 3-oxoacyl-[acyl-carrier-protein] reductase (n-C8:0) (EC 1.1.1.100), encoded by g.165.peg.1694 or g.165.peg.1580 or g.165.peg.2192 or g.165.peg.861. MetaNetX MNXR68191.
- (R)-3-Hydroxyoctanoyl-[acyl-carrier protein] -> H2O + trans-Oct-2-enoyl-[acyl-carrier protein] in the cytosol. 3-hydroxyacyl-[acyl-carrier-protein] dehydratase (n-C8:0) (EC 4.2.1.59), no gene assigned. MetaNetX MNXR68178.
- H+ + NADH + trans-Oct-2-enoyl-[acyl-carrier protein] -> NAD+ + Octanoyl-ACP (n-C8:0ACP) in the cytosol. enoyl-[acyl-carrier-protein] reductase (NADH) (n-C8:0) (EC 1.3.1.9), encoded by g.165.peg.2405. MetaNetX MNXR68782.
- H+ + Malonyl-[acyl-carrier protein] + Octanoyl-ACP (n-C8:0ACP) -> 3-Oxodecanoyl-[acyl-carrier protein] + acyl carrier protein + CO2 in the cytosol. 3-oxoacyl-[acyl-carrier-protein] synthase (n-C10:0) (EC 2.3.1.41), encoded by (g.165.peg.1505 or g.165.peg.2380) and g.165.peg.2022. MetaNetX MNXR81380.
- 3-Oxodecanoyl-[acyl-carrier protein] + H+ + NADPH <-> (R)-3-Hydroxydecanoyl-[acyl-carrier protein] + NADP+ in the cytosol. 3-oxoacyl-[acyl-carrier-protein] reductase (n-C10:0) (EC 1.1.1.100), encoded by g.165.peg.1580 or g.165.peg.1694 or g.165.peg.861 or g.165.peg.2192. MetaNetX MNXR68183.
- (R)-3-Hydroxydecanoyl-[acyl-carrier protein] -> H2O + trans-Dec-2-enoyl-[acyl-carrier protein] in the cytosol. 3-hydroxyacyl-[acyl-carrier-protein] dehydratase (n-C10:0) (EC 4.2.1.59), no gene assigned. MetaNetX MNXR68167.
- H+ + NADH + trans-Dec-2-enoyl-[acyl-carrier protein] -> Decanoyl-ACP (n-C10:0ACP) + NAD+ in the cytosol. enoyl-[acyl-carrier-protein] reductase (NADH) (n-C10:0) (EC 1.3.1.9), encoded by g.165.peg.2405. MetaNetX MNXR68768.
- Decanoyl-ACP (n-C10:0ACP) + H+ + Malonyl-[acyl-carrier protein] -> 3-Oxododecanoyl-[acyl-carrier protein] + acyl carrier protein + CO2 in the cytosol. 3-oxoacyl-[acyl-carrier-protein] synthase (n-C12:0) (EC 2.3.1.41), encoded by g.165.peg.2022 and (g.165.peg.2380 or g.165.peg.1505). MetaNetX MNXR81381.
- 3-Oxododecanoyl-[acyl-carrier protein] + H+ + NADPH <-> (R)-3-Hydroxydodecanoyl-[acyl-carrier protein] + NADP+ in the cytosol. 3-oxoacyl-[acyl-carrier-protein] reductase (n-C12:0) (EC 1.1.1.100), encoded by g.165.peg.2192 or g.165.peg.861 or g.165.peg.1694 or g.165.peg.1580. MetaNetX MNXR68184.
- (R)-3-Hydroxydodecanoyl-[acyl-carrier protein] -> H2O + trans-Dodec-2-enoyl-[acyl-carrier protein] in the cytosol. 3-hydroxyacyl-[acyl-carrier-protein] dehydratase (n-C12:0) (EC 4.2.1.59), no gene assigned. MetaNetX MNXR68168.
- H+ + NADH + trans-Dodec-2-enoyl-[acyl-carrier protein] -> Dodecanoyl-ACP (n-C12:0ACP) + NAD+ in the cytosol. enoyl-[acyl-carrier-protein] reductase (NADH) (n-C12:0) (EC 1.3.1.9), encoded by g.165.peg.2405. MetaNetX MNXR68770.
- Dodecanoyl-ACP (n-C12:0ACP) + H+ + Malonyl-[acyl-carrier protein] -> 3-Oxotetradecanoyl-[acyl-carrier protein] + acyl carrier protein + CO2 in the cytosol. 3-oxoacyl-[acyl-carrier-protein] synthase (n-C14:0) (EC 2.3.1.41), encoded by g.165.peg.2022 and (g.165.peg.1505 or g.165.peg.2380). MetaNetX MNXR81382.
- 3-Oxotetradecanoyl-[acyl-carrier protein] + H+ + NADPH <-> (R)-3-Hydroxytetradecanoyl-[acyl-carrier protein] + NADP+ in the cytosol. 3-oxoacyl-[acyl-carrier-protein] reductase (n-C14:0) (EC 1.1.1.100), encoded by g.165.peg.1580 or g.165.peg.1694 or g.165.peg.2192 or g.165.peg.861. MetaNetX MNXR68185.
- (R)-3-Hydroxytetradecanoyl-[acyl-carrier protein] -> H2O + trans-Tetradec-2-enoyl-[acyl-carrier protein] in the cytosol. 3-hydroxyacyl-[acyl-carrier-protein] dehydratase (n-C14:0) (EC 4.2.1.59), no gene assigned. MetaNetX MNXR68170.
- H+ + NADH + trans-Tetradec-2-enoyl-[acyl-carrier protein] -> Myristoyl-ACP (n-C14:0ACP) + NAD+ in the cytosol. enoyl-[acyl-carrier-protein] reductase (NADH) (n-C14:0) (EC 1.3.1.9), encoded by g.165.peg.2405. MetaNetX MNXR68773.
- H+ + Malonyl-[acyl-carrier protein] + Myristoyl-ACP (n-C14:0ACP) -> 3-Oxohexadecanoyl-[acyl-carrier protein] + acyl carrier protein + CO2 in the cytosol. 3-oxoacyl-[acyl-carrier-protein] synthase (n-C16:0) (EC 2.3.1.41), encoded by (g.165.peg.1505 or g.165.peg.2380) and g.165.peg.2022. MetaNetX MNXR81383.
- 3-Oxohexadecanoyl-[acyl-carrier protein] + H+ + NADPH <-> R-3-hydroxypalmitoyl-[acyl-carrier protein] + NADP+ in the cytosol. 3-oxoacyl-[acyl-carrier-protein] reductase (n-C16:0) (EC 1.1.1.100), encoded by g.165.peg.861 or g.165.peg.2192 or g.165.peg.1580 or g.165.peg.1694. MetaNetX MNXR68186.
- R-3-hydroxypalmitoyl-[acyl-carrier protein] -> H2O + trans-Hexadec-2-enoyl-[acyl-carrier protein] in the cytosol. 3-hydroxyacyl-[acyl-carrier-protein] dehydratase (n-C16:0) (EC 4.2.1.59), no gene assigned. MetaNetX MNXR68172.
- H+ + NADH + trans-Hexadec-2-enoyl-[acyl-carrier protein] -> NAD+ + Palmitoyl-ACP (n-C16:0ACP) in the cytosol. enoyl-[acyl-carrier-protein] reductase (NADH) (n-C16:0) (EC 1.3.1.9), encoded by g.165.peg.2405. MetaNetX MNXR74372.
- H+ + Malonyl-[acyl-carrier protein] + Palmitoyl-ACP (n-C16:0ACP) -> 3-Oxooctadecanoyl-[acyl-carrier protein] + acyl carrier protein + CO2 in the cytosol. 3-oxoacyl-[acyl-carrier-protein] synthase (n-C18:0) (EC 2.3.1.41), encoded by g.165.peg.2022 and (g.165.peg.1505 or g.165.peg.2380). MetaNetX MNXR79893.
- 3-Oxooctadecanoyl-[acyl-carrier protein] + H+ + NADPH <-> (R)-3-Hydroxyoctadecanoyl-[acyl-carrier protein] + NADP+ in the cytosol. 3-oxoacyl-[acyl-carrier-protein] reductase (n-C18:0) (EC 1.1.1.100), encoded by g.165.peg.2192 or g.165.peg.861 or g.165.peg.1580 or g.165.peg.1694. MetaNetX MNXR27735.
- (R)-3-Hydroxyoctadecanoyl-[acyl-carrier protein] -> H2O + trans-octadec-2-enoyl-[acyl-carrier protein] in the cytosol. 3-hydroxyacyl-[acyl-carrier-protein] dehydratase (n-C18:0) (EC 4.2.1.59), no gene assigned. MetaNetX MNXR27736.
- H+ + NADH + trans-octadec-2-enoyl-[acyl-carrier protein] -> NAD+ + Octadecanoyl-ACP (n-C18:0ACP) in the cytosol. enoyl-[acyl-carrier-protein] reductase (NADH) (n-C18:0) (EC 1.3.1.9), encoded by g.165.peg.2405. MetaNetX MNXR27738.

Subsystem: Fatty acid synthesis